map04900 - Trichoderma reesei QM6a
KEGG pathway tre04900
Organism: Trichoderma reesei QM6a (Eukaryotes > Fungi > Ascomycetes > Sordariomycetes)
The steps and any description are KEGG's general ones. This genome's genes are matched to them by orthology.

Genes
- TRIREDRAFT_80191: hypothetical protein [K01052; EC 3.1.1.13]
- TRIREDRAFT_66324: hypothetical protein [K01054; EC 3.1.1.23]
- TRIREDRAFT_54554: hypothetical protein [K01495; EC 3.5.4.16]
- TRIREDRAFT_78552: pyridoxal-dependent decarboxylase-like protein [K01593; EC 4.1.1.28, 4.1.1.105]
- gsk3 (TRIREDRAFT_74400): glycogen synthase kinase 3 [K03083; EC 2.7.11.26]
- TRIREDRAFT_122572: hsp70 family protein [K03283]
- TRIREDRAFT_55362: hypothetical protein [K03283]
- TRIREDRAFT_123114: hypothetical protein [K04079]
- tmk1 (TRIREDRAFT_121539): mitogen activated protein kinase [K04371; EC 2.7.11.24]
- tgb1 (TRIREDRAFT_46469): heterotrimeric G protein, beta subunit [K04536]
- gna1 (TRIREDRAFT_123302): guanine nucleotide-binding protein (G-protein) alpha-1 subunit [K04630]
- gna3 (TRIREDRAFT_21505): G protein alpha subunit [K04630]
- TRIREDRAFT_48386: hypothetical protein [K06067; EC 3.5.1.98]
- TRIREDRAFT_121610: phosphatidylinositol 3-kinase-like protein [K07203; EC 2.7.11.1]
- TRIREDRAFT_122886: tubulin beta chain 2 [K07375]
- TRIREDRAFT_21742: tubulin beta chain 1 [K07375]
- TRIREDRAFT_120618: hypothetical protein [K15156]
